One subsystem of CAKI_1_Zielinski_2017_core (PhysiCelldFBA/dfba_sbml_models), a genome-scale metabolic model of Homo sapiens: 4 reactions and 4 genes.
The model file names no subsystems; reactions are grouped by the subsystem or pathway that their identifiers have in BiGG, VMH, KEGG or MetaCyc, so a group may be only a fragment of its pathway.

1. argininosuccinate synthase, EC 6.3.4.5
   L-Aspartate + ATP + L-Citrulline -> AMP + N(omega)-(L-Arginino)succinate + H+ + Diphosphate  (cytosol)
   Genes: ASS1 or ASS1

2. argininosuccinate lyase, EC 4.3.2.1
   N(omega)-(L-Arginino)succinate <-> L-Arginine + Fumarate  (cytosol)
   Genes: ASL

3. carbamoyl-phosphate synthase (glutamine-hydrolysing), EC 6.3.5.5
   2 ATP + L-Glutamine + H2O + Bicarbonate -> 2 ADP + Carbamoyl phosphate + L-Glutamate + 2 H+ + Phosphate  (cytosol)
   Genes: CAD

4. pyrroline-5-carboxylate reductase (m), EC 1.5.1.2
   1-Pyrroline-5-carboxylate + 2 H+ + Nicotinamide adenine dinucleotide phosphate - reduced <-> Nicotinamide adenine dinucleotide phosphate + L-Proline  (mitochondrion)
   Genes: PYCR1 or PYCR1

Genes: ASL, ASS1, CAD, PYCR1

Subsystem: Arginine and proline metabolism